A KEGG organism pathway
Organism: Campylobacter hominis (Prokaryotes > Bacteria > Campylobacterota > Campylobacter) (part 2 of 5)
Derived from the reference map by orthology, which does not show that the pathway is active here.

[Reaction sequence 11]
Step 5: UDP-N-acetyl-alpha-D-glucosamine <=> UDP-N-acetyl-3-(1-carboxyvinyl)-D-glucosamine. Phosphoenolpyruvate + UDP-N-acetyl-alpha-D-glucosamine <=> UDP-N-acetyl-3-(1-carboxyvinyl)-D-glucosamine + Orthophosphate (R00660, EC 2.5.1.7). Catalysed by UDP-N-acetylglucosamine 1-carboxyvinyltransferase: murA (CHAB381_0919).
Step 6: UDP-N-acetyl-3-(1-carboxyvinyl)-D-glucosamine <=> UDP-N-acetylmuramate. UDP-N-acetylmuramate + NAD+ <=> UDP-N-acetyl-3-(1-carboxyvinyl)-D-glucosamine + NADH + H+ (R03191, EC 1.3.1.98). Catalysed by UDP-N-acetylmuramate dehydrogenase: murB (CHAB381_0339). Alternatively: UDP-N-acetylmuramate + NADP+ <=> UDP-N-acetyl-3-(1-carboxyvinyl)-D-glucosamine + NADPH + H+ (R03192, EC 1.3.1.98). Catalysed by UDP-N-acetylmuramate dehydrogenase: murB.

[Reaction sequence 12]
Step 1: L-Aspartate <=> 4-Phospho-L-aspartate. Reaction R00480 (CHAB381_0999), as in step 1 of reaction sequence 4.
Step 2: 4-Phospho-L-aspartate <=> L-Aspartate 4-semialdehyde. Reaction R02291 (asd), as in step 2 of reaction sequence 4.
Step 3: L-Aspartate 4-semialdehyde <=> L-Homoserine. L-Homoserine + NAD+ <=> L-Aspartate 4-semialdehyde + NADH + H+ (R01773, EC 1.1.1.3). Catalysed by homoserine dehydrogenase: CHAB381_0217. Alternatively: L-Homoserine + NADP+ <=> L-Aspartate 4-semialdehyde + NADPH + H+ (R01775, EC 1.1.1.3). Catalysed by homoserine dehydrogenase: CHAB381_0217.
Step 4: L-Homoserine <=> O-Phospho-L-homoserine. ATP + L-Homoserine <=> ADP + O-Phospho-L-homoserine (R01771, EC 2.7.1.39). Catalysed by homoserine kinase: thrB (CHAB381_1681).
Step 5: O-Phospho-L-homoserine <=> L-Threonine. O-Phospho-L-homoserine + H2O <=> L-Threonine + Orthophosphate (R01466, EC 4.2.3.1). Catalysed by threonine synthase: thrC (CHAB381_1020).

[Reaction sequence 13]
Step 1: L-Glutamate <=> N-Acetyl-L-glutamate. Acetyl-CoA + L-Glutamate <=> CoA + N-Acetyl-L-glutamate (R00259, EC 2.3.1.1). Catalysed by amino-acid N-acetyltransferase: CHAB381_0307; glutamate N-acetyltransferase / amino-acid N-acetyltransferase: argJ (CHAB381_0772).
Step 2: N-Acetyl-L-glutamate <=> N-Acetyl-L-glutamate 5-phosphate. ATP + N-Acetyl-L-glutamate <=> ADP + N-Acetyl-L-glutamate 5-phosphate (R02649, EC 2.7.2.8). Catalysed by acetylglutamate kinase: argB (CHAB381_1022).
Step 3: N-Acetyl-L-glutamate 5-phosphate <=> N-Acetyl-L-glutamate 5-semialdehyde. N-Acetyl-L-glutamate 5-semialdehyde + Orthophosphate + NADP+ <=> N-Acetyl-L-glutamate 5-phosphate + NADPH + H+ (R03443, EC 1.2.1.38). Catalysed by N-acetyl-gamma-glutamyl-phosphate reductase: argC (CHAB381_1309).
Step 4: N-Acetyl-L-glutamate 5-semialdehyde <=> N-Acetylornithine. N-Acetylornithine + 2-Oxoglutarate <=> N-Acetyl-L-glutamate 5-semialdehyde + L-Glutamate (R02283, EC 2.6.1.11). Catalysed by acetylornithine/N-succinyldiaminopimelate aminotransferase: CHAB381_0717.
Step 5: N-Acetylornithine <=> L-Ornithine. N-Acetylornithine + L-Glutamate <=> L-Ornithine + N-Acetyl-L-glutamate (R02282, EC 2.3.1.35). Catalysed by glutamate N-acetyltransferase / amino-acid N-acetyltransferase: argJ.

[Reaction sequence 14]
Step 1: IMP <=> Xanthosine 5'-phosphate. IMP + NAD+ + H2O <=> Xanthosine 5'-phosphate + NADH + H+ (R01130, EC 1.1.1.205). Catalysed by IMP dehydrogenase: guaB (CHAB381_0908).
Step 2: Xanthosine 5'-phosphate <=> GMP. ATP + Xanthosine 5'-phosphate + Ammonia <=> AMP + Diphosphate + GMP (R01230, EC 6.3.5.2). Catalysed by GMP synthase (glutamine-hydrolysing): CHAB381_0625, CHAB381_0638. Alternatively: ATP + Xanthosine 5'-phosphate + L-Glutamine + H2O <=> AMP + Diphosphate + GMP + L-Glutamate (R01231, EC 6.3.5.2). Catalysed by GMP synthase (glutamine-hydrolysing): CHAB381_0625, CHAB381_0638.
Step 3: GMP <=> GDP. ATP + GMP <=> ADP + GDP (R00332, EC 2.7.4.8). Catalysed by guanylate kinase: gmk (CHAB381_1251).
Step 4: GDP <=> GTP. ATP + GDP <=> ADP + GTP (R00330, EC 2.7.4.6). Catalysed by nucleoside-diphosphate kinase: CHAB381_1488.

[Reaction sequence 15]
Step 1: UMP <=> UDP. ATP + UMP <=> ADP + UDP (R00158, EC 2.7.4.22). Catalysed by uridylate kinase: pyrH (CHAB381_1283).
Step 2: UDP <=> UTP. ATP + UDP <=> ADP + UTP (R00156, EC 2.7.4.6). Catalysed by nucleoside-diphosphate kinase: CHAB381_1488.
Step 3: UTP <=> CTP. ATP + UTP + Ammonia <=> ADP + Orthophosphate + CTP (R00571, EC 6.3.4.2). Catalysed by CTP synthase: pyrG (CHAB381_0134). Alternatively: ATP + UTP + L-Glutamine + H2O <=> ADP + Orthophosphate + CTP + L-Glutamate (R00573, EC 6.3.4.2). Catalysed by CTP synthase: pyrG.
Step 4: CTP <=> CDP. ATP + CDP <=> ADP + CTP (R00570, EC 2.7.4.6). Catalysed by nucleoside-diphosphate kinase: CHAB381_1488.

[Reaction sequence 16]
Step 1: D-Fructose 6-phosphate + D-Glyceraldehyde 3-phosphate <=> D-Erythrose 4-phosphate + D-Xylulose 5-phosphate (R01067, EC 2.2.1.1). Catalysed by transketolase: tkt (CHAB381_0202).
Step 2: D-Erythrose 4-phosphate + D-Fructose 6-phosphate <=> Sedoheptulose 7-phosphate + D-Glyceraldehyde 3-phosphate. Sedoheptulose 7-phosphate + D-Glyceraldehyde 3-phosphate <=> D-Erythrose 4-phosphate + D-Fructose 6-phosphate (R08575, EC 2.2.1.2). Catalysed by transaldolase: tal (CHAB381_1306).
Step 3: Sedoheptulose 7-phosphate + D-Glyceraldehyde 3-phosphate <=> D-Ribose 5-phosphate + D-Xylulose 5-phosphate (R01641, EC 2.2.1.1). Catalysed by transketolase: tkt.
Step 4: D-Xylulose 5-phosphate <=> D-Ribulose 5-phosphate. D-Ribulose 5-phosphate <=> D-Xylulose 5-phosphate (R01529, EC 5.1.3.1). Catalysed by ribulose-phosphate 3-epimerase: rpe (CHAB381_0769).
Step 5: D-Ribulose 5-phosphate <=> D-Ribose 5-phosphate. D-Ribose 5-phosphate <=> D-Ribulose 5-phosphate (R01056, EC 5.3.1.6). Catalysed by ribose 5-phosphate isomerase B: rpiB (CHAB381_1042).

[Reaction sequence 17]
Step 1: Pantothenate <=> D-4'-Phosphopantothenate. ATP + Pantothenate <=> ADP + D-4'-Phosphopantothenate (R03018, EC 2.7.1.33). Catalysed by type III pantothenate kinase: CHAB381_1638.
Step 2: D-4'-Phosphopantothenate <=> (R)-4'-Phosphopantothenoyl-L-cysteine. CTP + D-4'-Phosphopantothenate + L-Cysteine <=> CMP + Diphosphate + (R)-4'-Phosphopantothenoyl-L-cysteine (R04231, EC 6.3.2.5). Catalysed by phosphopantothenoylcysteine decarboxylase / phosphopantothenate---cysteine ligase: coaBC (CHAB381_0969).
Step 3: (R)-4'-Phosphopantothenoyl-L-cysteine <=> Pantetheine 4'-phosphate. (R)-4'-Phosphopantothenoyl-L-cysteine <=> Pantetheine 4'-phosphate + CO2 (R03269, EC 4.1.1.36). Catalysed by phosphopantothenoylcysteine decarboxylase / phosphopantothenate---cysteine ligase: coaBC.
Step 4: Pantetheine 4'-phosphate <=> Dephospho-CoA. ATP + Pantetheine 4'-phosphate <=> Diphosphate + Dephospho-CoA (R03035, EC 2.7.7.3). Catalysed by pantetheine-phosphate adenylyltransferase: coaD (CHAB381_0923).
Step 5: Dephospho-CoA <=> CoA. ATP + Dephospho-CoA <=> ADP + CoA (R00130, EC 2.7.1.24). Catalysed by dephospho-CoA kinase: coaE (CHAB381_0108).

[Reaction sequence 18]
Step 1: GTP <=> (8S)-3',8-Cyclo-7,8-dihydroguanosine 5'-triphosphate. GTP + S-Adenosyl-L-methionine + Reduced acceptor <=> (8S)-3',8-Cyclo-7,8-dihydroguanosine 5'-triphosphate + 5'-Deoxyadenosine + L-Methionine + Acceptor (R09394, EC 4.1.99.22). Catalysed by GTP 3',8-cyclase: moaA (CHAB381_0326).
Step 2: (8S)-3',8-Cyclo-7,8-dihydroguanosine 5'-triphosphate <=> Precursor Z. (8S)-3',8-Cyclo-7,8-dihydroguanosine 5'-triphosphate + H2O <=> Precursor Z + Diphosphate (R11372, EC 4.6.1.17). Catalysed by cyclic pyranopterin monophosphate synthase: moaC (CHAB381_0036).
Step 3: Precursor Z <=> Molybdopterin. Precursor Z + 2 Thiocarboxy-[sulfur-carrier protein] <=> Molybdopterin + 2 Sulfur-carrier protein (R09395, EC 2.8.1.12). Catalysed by molybdopterin synthase catalytic subunit: moaE (CHAB381_0116).
Step 4: Molybdopterin <=> Adenylated molybdopterin. ATP + Molybdopterin <=> Diphosphate + Adenylated molybdopterin (R09726, EC 2.7.7.75). Catalysed by molybdopterin adenylyltransferase: CHAB381_1070.
Step 5: Adenylated molybdopterin <=> Molybdoenzyme molybdenum cofactor. Adenylated molybdopterin + Molybdate <=> Molybdoenzyme molybdenum cofactor + AMP + H2O (R09735, EC 2.10.1.1). Catalysed by molybdopterin molybdotransferase: CHAB381_0011, CHAB381_0920.

[Reaction sequence 19]
Step 1: Chorismate <=> 3-[(1-Carboxyvinyl)oxy]benzoate. Chorismate <=> 3-[(1-Carboxyvinyl)oxy]benzoate + H2O (R10666, EC 4.2.1.151). Catalysed by chorismate dehydratase: CHAB381_0346.
Step 2: 3-[(1-Carboxyvinyl)oxy]benzoate <=> 6-Amino-6-deoxyfutalosine. S-Adenosyl-L-methionine + 3-[(1-Carboxyvinyl)oxy]benzoate + H2O <=> 6-Amino-6-deoxyfutalosine + L-Methionine + HCO3- (R10667, EC 2.5.1.120). Catalysed by aminodeoxyfutalosine synthase: CHAB381_0832.
Step 3: 6-Amino-6-deoxyfutalosine <=> Dehypoxanthine futalosine. 6-Amino-6-deoxyfutalosine + H2O <=> Dehypoxanthine futalosine + Adenine (R10668, EC 3.2.2.30). Catalysed by adenosylhomocysteine/aminodeoxyfutalosine nucleosidase: mtnN (CHAB381_0698).
Step 4: Dehypoxanthine futalosine <=> Cyclic dehypoxanthine futalosine. Dehypoxanthine futalosine + S-Adenosyl-L-methionine <=> Cyclic dehypoxanthine futalosine + 5'-Deoxyadenosine + L-Methionine (R08588, EC 1.21.98.1). Catalysed by cyclic dehypoxanthinyl futalosine synthase: CHAB381_1029.
Step 5: Cyclic dehypoxanthine futalosine <=> 1,4-Dihydroxy-6-naphthoate. Cyclic dehypoxanthine futalosine <=> 1,4-Dihydroxy-6-naphthoate + Glycerone (R08589, EC 4.1.99.29). Catalysed by 5,8-dihydroxy-2-naphthoate synthase: CHAB381_0340.

[Reaction sequence 20]
Step 1: IMP <=> N6-(1,2-Dicarboxyethyl)-AMP. GTP + IMP + L-Aspartate <=> GDP + Orthophosphate + N6-(1,2-Dicarboxyethyl)-AMP (R01135, EC 6.3.4.4). Catalysed by adenylosuccinate synthase: purA (CHAB381_1370).
Step 2: N6-(1,2-Dicarboxyethyl)-AMP <=> AMP. N6-(1,2-Dicarboxyethyl)-AMP <=> Fumarate + AMP (R01083, EC 4.3.2.2). Catalysed by adenylosuccinate lyase: purB (CHAB381_1740).
Step 3: AMP <=> ADP. ATP + AMP <=> 2 ADP (R00127, EC 2.7.4.3). Catalysed by adenylate kinase: CHAB381_0295.
Step 4: ADP <=> ATP. ATP + NDP <=> ADP + Nucleoside triphosphate (R00331, EC 2.7.4.6). Catalysed by nucleoside-diphosphate kinase: CHAB381_1488.

[Reaction sequence 21]
Step 1: D-Ribulose 5-phosphate <=> D-Arabinose 5-phosphate. D-Arabinose 5-phosphate <=> D-Ribulose 5-phosphate (R01530, EC 5.3.1.13). Catalysed by arabinose-5-phosphate isomerase: kpsF (CHAB381_1749).
Step 2: D-Arabinose 5-phosphate <=> 3-Deoxy-D-manno-octulosonate 8-phosphate. 3-Deoxy-D-manno-octulosonate 8-phosphate + Orthophosphate <=> Phosphoenolpyruvate + D-Arabinose 5-phosphate + H2O (R03254, EC 2.5.1.55). Catalysed by 2-dehydro-3-deoxyphosphooctonate aldolase (KDO 8-P synthase): kdsA (CHAB381_0055).
Step 3: 3-Deoxy-D-manno-octulosonate 8-phosphate <=> 3-Deoxy-D-manno-octulosonate. 3-Deoxy-D-manno-octulosonate 8-phosphate + H2O <=> 3-Deoxy-D-manno-octulosonate + Orthophosphate (R03350, EC 3.1.3.45). Catalysed by 3-deoxy-D-manno-octulosonate 8-phosphate phosphatase (KDO 8-P phosphatase): CHAB381_0303.
Step 4: 3-Deoxy-D-manno-octulosonate <=> CMP-3-deoxy-D-manno-octulosonate. CTP + 3-Deoxy-D-manno-octulosonate <=> Diphosphate + CMP-3-deoxy-D-manno-octulosonate (R03351, EC 2.7.7.38). Catalysed by 3-deoxy-manno-octulosonate cytidylyltransferase (CMP-KDO synthetase): kdsB (CHAB381_1019).

[Reaction sequence 22]
Step 1: 3-Methyl-2-oxobutanoic acid + Acetyl-CoA <=> alpha-Isopropylmalate. alpha-Isopropylmalate + CoA <=> Acetyl-CoA + 3-Methyl-2-oxobutanoic acid + H2O (R01213, EC 2.3.3.13). Catalysed by 2-isopropylmalate synthase: leuA (CHAB381_0491), CHAB381_0898.
Step 2: alpha-Isopropylmalate => (2R,3S)-3-Isopropylmalate. alpha-Isopropylmalate <=> 2-Isopropylmaleate + H2O (R03968, EC 4.2.1.33). Catalysed by 3-isopropylmalate/(R)-2-methylmalate dehydratase large subunit: leuC (CHAB381_0124); 3-isopropylmalate/(R)-2-methylmalate dehydratase small subunit: CHAB381_1265. Then: (2R,3S)-3-Isopropylmalate <=> 2-Isopropylmaleate + H2O (R04001, EC 4.2.1.33). Catalysed by 3-isopropylmalate/(R)-2-methylmalate dehydratase large subunit: leuC; 3-isopropylmalate/(R)-2-methylmalate dehydratase small subunit: CHAB381_1265.
Step 3: (2R,3S)-3-Isopropylmalate <=> 4-Methyl-2-oxopentanoate. (2R,3S)-3-Isopropylmalate + NAD+ <=> (2S)-2-Isopropyl-3-oxosuccinate + NADH + H+ (R04426, EC 1.1.1.85). Catalysed by 3-isopropylmalate dehydrogenase: leuB (CHAB381_1264). Then: 4-Methyl-2-oxopentanoate + CO2 <=> (2S)-2-Isopropyl-3-oxosuccinate (R01652). Non-enzymatic.

[Reaction sequence 23 (genes listed for only part of it)]
Step 1: Acetyl-CoA <=> Malonyl-CoA. ATP + Acetyl-CoA + HCO3- <=> ADP + Orthophosphate + Malonyl-CoA (R00742, EC 6.4.1.2). Catalysed by acetyl-CoA carboxylase, biotin carboxylase subunit: CHAB381_1156, accC (CHAB381_1554); acetyl-CoA carboxylase carboxyl transferase subunit alpha: accA (CHAB381_0228); acetyl-CoA carboxylase carboxyl transferase subunit beta: accD (CHAB381_0537); acetyl-CoA carboxylase biotin carboxyl carrier protein: accB (CHAB381_1553).
Step 2: Malonyl-CoA <=> Malonyl-[acyl-carrier protein]. Malonyl-CoA + Acyl-carrier protein <=> CoA + Malonyl-[acyl-carrier protein] (R01626, EC 2.3.1.39). Catalysed by [acyl-carrier-protein] S-malonyltransferase: fabD (CHAB381_0697).
Step 3: From the substrate of step 1: Acetyl-CoA <=> Acetyl-[acyl-carrier protein]. Reaction R01624. No gene is listed for this step.
Step 4: Acetyl-[acyl-carrier protein] + Malonyl-[acyl-carrier protein] <=> Acetoacetyl-[acp]. Reaction R04355 (fabF), as in step 1 of reaction sequence 1.
  Alternative to steps 3-4: Acetyl-CoA + Malonyl-[acyl-carrier protein] <=> Acetoacetyl-[acp]. Acetyl-CoA + Malonyl-[acyl-carrier protein] <=> Acetoacetyl-[acp] + CoA + CO2 (R10707, EC 2.3.1.180). Catalysed by 3-oxoacyl-[acyl-carrier-protein] synthase III: CHAB381_1492.

[Reaction sequence 24]
Step 1: 3-Phospho-D-glycerate <=> 3-Phosphonooxypyruvate. 3-Phospho-D-glycerate + NAD+ <=> 3-Phosphonooxypyruvate + NADH + H+ (R01513, EC 1.1.1.95). Catalysed by D-3-phosphoglycerate dehydrogenase / 2-oxoglutarate reductase: serA (CHAB381_0480).
Step 2: 3-Phosphonooxypyruvate <=> O-Phospho-L-serine. O-Phospho-L-serine + 2-Oxoglutarate <=> 3-Phosphonooxypyruvate + L-Glutamate (R04173, EC 2.6.1.52). Catalysed by phosphoserine aminotransferase: serC (CHAB381_1292).
Step 3: O-Phospho-L-serine <=> L-Serine. O-Phospho-L-serine + H2O <=> L-Serine + Orthophosphate (R00582, EC 3.1.3.3). Catalysed by phosphoserine phosphatase: serB (CHAB381_1307).

[Reaction sequence 25]
Step 1: L-Glutamate <=> L-Glutamyl 5-phosphate. ATP + L-Glutamate <=> ADP + L-Glutamyl 5-phosphate (R00239, EC 2.7.2.11). Catalysed by glutamate 5-kinase: proB (CHAB381_0677).
Step 2: L-Glutamyl 5-phosphate <=> L-Glutamate 5-semialdehyde. L-Glutamate 5-semialdehyde + Orthophosphate + NADP+ <=> L-Glutamyl 5-phosphate + NADPH + H+ (R03313, EC 1.2.1.41). Catalysed by glutamate-5-semialdehyde dehydrogenase: proA (CHAB381_1319).
Step 3: L-Glutamate 5-semialdehyde <=> (S)-1-Pyrroline-5-carboxylate. L-Glutamate 5-semialdehyde <=> (S)-1-Pyrroline-5-carboxylate + H2O (R03314). Non-enzymatic.
Step 4: (S)-1-Pyrroline-5-carboxylate <=> L-Proline. L-Proline + NADP+ <=> (S)-1-Pyrroline-5-carboxylate + NADPH + H+ (R01251, EC 1.5.1.2). Catalysed by pyrroline-5-carboxylate reductase: proC (CHAB381_0551).

[Reaction sequence 26]
Step 1: Nitrate <=> Nitrite. Nitrite + Acceptor + H2O <=> Nitrate + Reduced acceptor (R00798, EC 1.7.99.-). Catalysed by nitrate reductase (cytochrome): napA (CHAB381_1716); nitrate reductase (cytochrome), electron transfer subunit: napB (CHAB381_1719). Alternatively: 2 Ferrocytochrome + Nitrate <=> 2 Ferricytochrome + Nitrite + H2O (R03071, EC 1.9.6.1). Catalysed by nitrate reductase (cytochrome): napA.
Step 2: Nitrite <=> Ammonia. Ammonia + 2 H2O + 6 Ferricytochrome c <=> Nitrite + 6 Ferrocytochrome c + 6 H+ (R05712, EC 1.7.2.2). Catalysed by nitrite reductase (cytochrome c-552): nrfA (CHAB381_0129); cytochrome c nitrite reductase small subunit: nrfH (CHAB381_0130).

[Reaction sequence 27]
Step 1: Phosphatidate <=> CDP-diacylglycerol. CTP + Phosphatidate <=> Diphosphate + CDP-diacylglycerol (R01799, EC 2.7.7.41). Catalysed by phosphatidate cytidylyltransferase: cdsA (CHAB381_0122).
Step 2: CDP-diacylglycerol <=> Phosphatidylserine. CDP-diacylglycerol + L-Serine <=> CMP + Phosphatidylserine (R01800, EC 2.7.8.8). Catalysed by CDP-diacylglycerol---serine O-phosphatidyltransferase: pssA (CHAB381_0490).
Step 3: Phosphatidylserine <=> Phosphatidylethanolamine. Phosphatidylserine <=> Phosphatidylethanolamine + CO2 (R02055, EC 4.1.1.65). Catalysed by phosphatidylserine decarboxylase: psd (CHAB381_1384).

[Reaction sequence 28]
Step 1: Carbamoyl phosphate + L-Ornithine <=> L-Citrulline. Carbamoyl phosphate + L-Ornithine <=> Orthophosphate + L-Citrulline (R01398, EC 2.1.3.3). Catalysed by ornithine carbamoyltransferase: argF (CHAB381_1697).
Step 2: L-Citrulline + L-Aspartate <=> N-(L-Arginino)succinate. ATP + L-Citrulline + L-Aspartate <=> AMP + Diphosphate + N-(L-Arginino)succinate (R01954, EC 6.3.4.5). Catalysed by argininosuccinate synthase: argG (CHAB381_1064).
Step 3: N-(L-Arginino)succinate <=> L-Arginine + Fumarate. N-(L-Arginino)succinate <=> Fumarate + L-Arginine (R01086, EC 4.3.2.1). Catalysed by argininosuccinate lyase: argH (CHAB381_1484).

[Reaction sequence 29]
Step 1: UDP-N-acetyl-alpha-D-glucosamine <=> UDP-2-acetamido-4-dehydro-2,6-dideoxyglucose. UDP-N-acetyl-alpha-D-glucosamine <=> UDP-2-acetamido-4-dehydro-2,6-dideoxyglucose + H2O (R10266, EC 4.2.1.135). Catalysed by UDP-N-acetylglucosamine 4,6-dehydratase: CHAB381_0760, CHAB381_0949.
Step 2: UDP-2-acetamido-4-dehydro-2,6-dideoxyglucose <=> UDP-2-acetamido-4-amino-2,4,6-trideoxy-alpha-D-glucose. UDP-2-acetamido-4-amino-2,4,6-trideoxy-alpha-D-glucose + 2-Oxoglutarate <=> UDP-2-acetamido-4-dehydro-2,6-dideoxyglucose + L-Glutamate (R04529, EC 2.6.1.34). Catalysed by UDP-N-acetylbacillosamine transaminase: CHAB381_0950.
Step 3: UDP-2-acetamido-4-amino-2,4,6-trideoxy-alpha-D-glucose <=> UDP-N,N'-diacetylbacillosamine. UDP-2-acetamido-4-amino-2,4,6-trideoxy-alpha-D-glucose + Acetyl-CoA <=> UDP-N,N'-diacetylbacillosamine + CoA (R10099, EC 2.3.1.203). Catalysed by UDP-N-acetylbacillosamine N-acetyltransferase: CHAB381_0951.

[Reaction sequence 30]
Step 1: L-Serine <=> O-Acetyl-L-serine. L-Serine + Acetyl-CoA <=> O-Acetyl-L-serine + CoA (R00586, EC 2.3.1.30). Catalysed by serine O-acetyltransferase: cysE (CHAB381_0927).
Step 2: O-Acetyl-L-serine + Hydrogen sulfide <=> L-Cysteine. O-Acetyl-L-serine + Hydrogen sulfide <=> L-Cysteine + Acetate (R00897, EC 2.5.1.47). Catalysed by cysteine synthase: cysK (CHAB381_0889).

[Reaction sequence 31]
Step 1: Acetyl-CoA <=> Acetyl phosphate. Acetyl-CoA + Orthophosphate <=> CoA + Acetyl phosphate (R00230, EC 2.3.1.8). Catalysed by phosphate acetyltransferase: CHAB381_1163.
Step 2: Acetyl phosphate <=> Acetate. ATP + Acetate <=> ADP + Acetyl phosphate (R00315, EC 2.7.2.1). Catalysed by acetate kinase: ackA (CHAB381_1162).

[Reaction sequence 32]
Step 1: UDP-N-acetyl-alpha-D-glucosamine <=> UDP-N-acetyl-D-mannosamine (R00420, EC 5.1.3.14). Catalysed by UDP-N-acetylglucosamine 2-epimerase (non-hydrolysing): CHAB381_1479.
Step 2: UDP-N-acetyl-D-mannosamine <=> UDP-N-acetyl-D-mannosaminouronate. UDP-N-acetyl-D-mannosamine + 2 NAD+ + H2O <=> UDP-N-acetyl-D-mannosaminouronate + 2 NADH + 2 H+ (R03317, EC 1.1.1.336). Catalysed by UDP-N-acetyl-D-mannosaminuronic acid dehydrogenase: CHAB381_1478.

[Reaction sequence 33 (genes listed for only part of it)]
Step 1: Acetyl-CoA + Oxaloacetate <=> Citrate. Reaction R00351 (gltA), as in step 1 of reaction sequence 10.
Step 2: Citrate <=> Isocitrate. Reaction R01325 (acnB), as in step 2 of reaction sequence 10. Then: Reaction R01900 (acnB), as in step 2 of reaction sequence 10. Alternatively: Reaction R01324 (acnB), as in step 2 of reaction sequence 10.
Step 3: Isocitrate <=> 2-Oxoglutarate. Reaction R01899 (CHAB381_1135), as in step 3 of reaction sequence 10. Then: Reaction R00268 (CHAB381_1135), as in step 3 of reaction sequence 10. Alternatively: Reaction R00267 (CHAB381_1135), as in step 3 of reaction sequence 10.
Step 4: 2-Oxoglutarate + Enzyme N6-(lipoyl)lysine => [Dihydrolipoyllysine-residue succinyltransferase] S-succinyldihydrolipoyllysine. Reaction R00621 then R03316 or R01700. No gene is listed for this step.
Step 5: [Dihydrolipoyllysine-residue succinyltransferase] S-succinyldihydrolipoyllysine => Succinyl-CoA + Enzyme N6-(dihydrolipoyl)lysine. Reaction R02570. No gene is listed for this step.
Step 6: Enzyme N6-(dihydrolipoyl)lysine <=> Enzyme N6-(lipoyl)lysine. Reaction R07618. No gene is listed for this step.
  Alternative to steps 4-5: 2-Oxoglutarate <=> Succinyl-CoA. 2 Reduced ferredoxin + Succinyl-CoA + CO2 + 2 H+ <=> 2 Oxidized ferredoxin + 2-Oxoglutarate + CoA (R01197, EC 1.2.7.11, 1.2.7.3). Catalysed by 2-oxoglutarate/2-oxoacid ferredoxin oxidoreductase subunit alpha: CHAB381_1140; 2-oxoglutarate/2-oxoacid ferredoxin oxidoreductase subunit beta: CHAB381_1141; 2-oxoglutarate ferredoxin oxidoreductase subunit delta: CHAB381_1139; 2-oxoglutarate ferredoxin oxidoreductase subunit gamma: CHAB381_1142.
Step 7: Succinyl-CoA <=> Succinate. ATP + Succinate + CoA <=> ADP + Orthophosphate + Succinyl-CoA (R00405, EC 6.2.1.5). Catalysed by succinyl-CoA synthetase alpha subunit: sucD (CHAB381_1138); succinyl-CoA synthetase beta subunit: CHAB381_1137.
Step 8: Succinate <=> Fumarate. Quinone + Succinate <=> Hydroquinone + Fumarate (R02164, EC 1.3.5.1). Catalysed by succinate dehydrogenase flavoprotein subunit: CHAB381_0857; succinate dehydrogenase iron-sulfur subunit: CHAB381_0858; succinate dehydrogenase subunit C: CHAB381_0856.
Step 9: Fumarate <=> (S)-Malate. (S)-Malate <=> Fumarate + H2O (R01082, EC 4.2.1.2). Catalysed by fumarate hydratase subunit alpha: ttdA (CHAB381_0023); fumarate hydratase subunit beta: fumB (CHAB381_0024).
Step 10: (S)-Malate <=> Oxaloacetate. (S)-Malate + NAD+ <=> Oxaloacetate + NADH + H+ (R00342, EC 1.1.1.37). Catalysed by malate dehydrogenase: CHAB381_1136. Alternatively: (S)-Malate + Quinone <=> Oxaloacetate + Hydroquinone (R00361, EC 1.1.5.4). Catalysed by malate dehydrogenase (quinone): CHAB381_1634.

[Reaction sequence 34 (genes listed for only part of it)]
Step 1: Acetyl-CoA <=> Pyruvate. 2 Reduced ferredoxin + Acetyl-CoA + CO2 + 2 H+ <=> 2 Oxidized ferredoxin + Pyruvate + CoA (R01196, EC 1.2.7.1, 1.2.7.11). Catalysed by 2-oxoglutarate/2-oxoacid ferredoxin oxidoreductase subunit alpha: CHAB381_1140; 2-oxoglutarate/2-oxoacid ferredoxin oxidoreductase subunit beta: CHAB381_1141; pyruvate-ferredoxin/flavodoxin oxidoreductase: nifJ (CHAB381_1601). Alternatively: Pyruvate + CoA + Oxidized flavodoxin <=> Acetyl-CoA + CO2 + Reduced flavodoxin (R10866, EC 1.2.8.1). Catalysed by pyruvate-ferredoxin/flavodoxin oxidoreductase: nifJ.
Step 2: Pyruvate <=> Phosphoenolpyruvate. Reaction R00199 or R00206. No gene is listed for this step.
Step 3: Phosphoenolpyruvate <=> Oxaloacetate. Reaction R00345. No gene is listed for this step.
  Alternative to steps 2-3: Pyruvate <=> Oxaloacetate. ATP + Pyruvate + HCO3- <=> ADP + Orthophosphate + Oxaloacetate (R00344, EC 6.4.1.1). Catalysed by pyruvate carboxylase subunit A: CHAB381_0801; pyruvate carboxylase subunit B: CHAB381_1620.
Step 4: Oxaloacetate <=> (S)-Malate. Reaction R00342 (CHAB381_1136), as in step 10 of reaction sequence 33.
Step 5: (S)-Malate <=> Fumarate. Reaction R01082 (ttdA, fumB), as in step 9 of reaction sequence 33.
Step 6: Fumarate <=> Succinate. Reaction R02164 (CHAB381_0857, CHAB381_0858, CHAB381_0856), as in step 8 of reaction sequence 33.
Step 7: Succinate <=> Succinyl-CoA. Reaction R00405 (sucD, CHAB381_1137), as in step 7 of reaction sequence 33.
Step 8: Succinyl-CoA <=> 2-Oxoglutarate. Reaction R01197 (CHAB381_1140, CHAB381_1141, CHAB381_1139, CHAB381_1142), as in the alternative to steps 4-5 of reaction sequence 33.
Step 9: 2-Oxoglutarate <=> Isocitrate. Reaction R00267 (CHAB381_1135), as in step 3 of reaction sequence 10.
Step 10: Isocitrate <=> cis-Aconitate. Reaction R01900 (acnB), as in step 2 of reaction sequence 10.
Step 11: cis-Aconitate <=> Citrate. Reaction R01325 (acnB), as in step 2 of reaction sequence 10.
Step 12: Citrate <=> (3S)-Citryl-CoA. Reaction R01322. No gene is listed for this step.
Step 13: (3S)-Citryl-CoA <=> Oxaloacetate + Acetyl-CoA. Reaction R00354. No gene is listed for this step.

[Reaction sequence 35 (genes listed for only part of it)]
Step 1: GTP <=> Formamidopyrimidine nucleoside triphosphate. Reaction R00428 (folE, CHAB381_0707), as in step 1 of reaction sequence 8.
Step 2: Formamidopyrimidine nucleoside triphosphate <=> 2,5-Diaminopyrimidine nucleoside triphosphate. Reaction R05046 (folE, CHAB381_0707), as in step 2 of reaction sequence 8.
Step 3: 2,5-Diaminopyrimidine nucleoside triphosphate <=> 2,5-Diamino-6-(5'-triphosphoryl-3',4'-trihydroxy-2'-oxopentyl)-amino-4-oxopyrimidine. Reaction R05048 (folE, CHAB381_0707), as in step 3 of reaction sequence 8.
Step 4: 2,5-Diamino-6-(5'-triphosphoryl-3',4'-trihydroxy-2'-oxopentyl)-amino-4-oxopyrimidine <=> 7,8-Dihydroneopterin 3'-triphosphate. Reaction R04639 (folE, CHAB381_0707), as in step 4 of reaction sequence 8.
Step 5: 7,8-Dihydroneopterin 3'-triphosphate <=> Dihydroneopterin phosphate. Reaction R04638. No gene is listed for this step.
Step 6: Dihydroneopterin phosphate <=> 7,8-Dihydroneopterin. Reaction R04621. No gene is listed for this step.
Step 7: 7,8-Dihydroneopterin <=> 6-(Hydroxymethyl)-7,8-dihydropterin. 7,8-Dihydroneopterin <=> Glycolaldehyde + 6-(Hydroxymethyl)-7,8-dihydropterin (R03504, EC 4.1.2.25). Catalysed by 7,8-dihydroneopterin aldolase/epimerase/oxygenase: folB (CHAB381_1503).
Step 8: 6-(Hydroxymethyl)-7,8-dihydropterin <=> 6-Hydroxymethyl-7,8-dihydropterin diphosphate. ATP + 6-(Hydroxymethyl)-7,8-dihydropterin <=> AMP + 6-Hydroxymethyl-7,8-dihydropterin diphosphate (R03503, EC 2.7.6.3). Catalysed by 2-amino-4-hydroxy-6-hydroxymethyldihydropteridine diphosphokinase: folK (CHAB381_1209).
Step 9: From the product of step 7: 6-(Hydroxymethyl)-7,8-dihydropterin <=> Dihydropteroate. 6-(Hydroxymethyl)-7,8-dihydropterin + 4-Aminobenzoate <=> Dihydropteroate + H2O (R03066, EC 2.5.1.15). Catalysed by dihydropteroate synthase: CHAB381_1002.
Step 10: From the product of step 8: 6-Hydroxymethyl-7,8-dihydropterin diphosphate <=> Dihydropteroate. 6-Hydroxymethyl-7,8-dihydropterin diphosphate + 4-Aminobenzoate <=> Diphosphate + Dihydropteroate (R03067, EC 2.5.1.15). Catalysed by dihydropteroate synthase: CHAB381_1002.
Step 11: Dihydropteroate <=> Dihydrofolate. ATP + Dihydropteroate + L-Glutamate <=> ADP + Orthophosphate + Dihydrofolate (R02237, EC 6.3.2.12, 6.3.2.17). Catalysed by dihydrofolate synthase / folylpolyglutamate synthase: CHAB381_0471.
Step 12: Dihydrofolate <=> Tetrahydrofolate. Reaction R00936 or R00939. No gene is listed for this step.

[Reaction sequence 36 (genes listed for only part of it)]
Step 1: 5-Phospho-alpha-D-ribose 1-diphosphate + L-Glutamine <=> 5-Phosphoribosylamine. 5-Phosphoribosylamine + Diphosphate + L-Glutamate <=> L-Glutamine + 5-Phospho-alpha-D-ribose 1-diphosphate + H2O (R01072, EC 2.4.2.14). Catalysed by amidophosphoribosyltransferase: purF (CHAB381_1359).
Step 2: 5-Phosphoribosylamine <=> 5'-Phosphoribosylglycinamide. Reaction R04144. No gene is listed for this step.
Step 3: 5'-Phosphoribosylglycinamide <=> 5'-Phosphoribosyl-N-formylglycinamide. 10-Formyltetrahydrofolate + 5'-Phosphoribosylglycinamide <=> Tetrahydrofolate + 5'-Phosphoribosyl-N-formylglycinamide (R04325, EC 2.1.2.2). Catalysed by phosphoribosylglycinamide formyltransferase 1: purN (CHAB381_0021).
Step 4: 5'-Phosphoribosyl-N-formylglycinamide <=> 2-(Formamido)-N1-(5'-phosphoribosyl)acetamidine. ATP + 5'-Phosphoribosyl-N-formylglycinamide + L-Glutamine + H2O <=> ADP + Orthophosphate + 2-(Formamido)-N1-(5'-phosphoribosyl)acetamidine + L-Glutamate (R04463, EC 6.3.5.3). Catalysed by phosphoribosylformylglycinamidine synthase subunit PurS: purS (CHAB381_0846); phosphoribosylformylglycinamidine synthase subunit PurQ / glutaminase: purQ (CHAB381_0845); phosphoribosylformylglycinamidine synthase subunit PurL: purL (CHAB381_0667).
Step 5: 2-(Formamido)-N1-(5'-phosphoribosyl)acetamidine <=> Aminoimidazole ribotide. ATP + 2-(Formamido)-N1-(5'-phosphoribosyl)acetamidine <=> ADP + Orthophosphate + Aminoimidazole ribotide (R04208, EC 6.3.3.1). Catalysed by phosphoribosylformylglycinamidine cyclo-ligase: purM (CHAB381_0109).
Step 6: Aminoimidazole ribotide <=> 5-Carboxyamino-1-(5-phospho-D-ribosyl)imidazole. Reaction R07404. No gene is listed for this step.

Name of this pathway: Metabolic pathways - Campylobacter hominis
KEGG pathway cha01100
